Pathway: Biosynthesis of secondary metabolites - Neobacillus mesonae (part 2 of 3)
KEGG pathway nmk01110
Organism: Neobacillus mesonae (Prokaryotes > Bacteria > Bacilli > Neobacillus)
Projected from a reference pathway through KEGG orthologs, so not all of it need apply to this organism.

## Heme biosynthesis, plants and bacteria, glutamate => heme (module M00121, partly present)
Step 7: Uroporphyrinogen III <=> Coproporphyrinogen III. Uroporphyrinogen III <=> Coproporphyrinogen III + 4 CO2 (R03197, EC 4.1.1.37). Catalysed by uroporphyrinogen decarboxylase: CHR53_07930.
Step 8: Coproporphyrinogen III <=> Protoporphyrinogen IX. Coproporphyrinogen III + 2 S-Adenosyl-L-methionine <=> Protoporphyrinogen IX + 2 CO2 + 2 L-Methionine + 2 5'-Deoxyadenosine (R06895, EC 1.3.98.3). Catalysed by oxygen-independent coproporphyrinogen III oxidase: CHR53_07810, CHR53_20140.
Step 9: Protoporphyrinogen IX <=> Protoporphyrin. Protoporphyrinogen IX + 3 Oxygen <=> Protoporphyrin + 3 Hydrogen peroxide (R03222, EC 1.3.3.4). Catalysed by protoporphyrinogen/coproporphyrinogen III oxidase: hemG (CHR53_02925), CHR53_07940.
Step 10: Protoporphyrin <=> Heme. Protoporphyrin + Fe2+ <=> Heme + 2 H+ (R00310, EC 4.98.1.1). Catalysed by protoporphyrin/coproporphyrin ferrochelatase: hemH (CHR53_07935).

## Ornithine-ammonia cycle (module M00978, partly present)
Step 1: Ammonia <=> L-Glutamine. ATP + L-Glutamate + Ammonia <=> ADP + Orthophosphate + L-Glutamine (R00253, EC 6.3.1.2). Catalysed by glutamine synthetase: glnA (CHR53_10410).
Step 2: L-Glutamine <=> Carbamoyl phosphate. 2 ATP + L-Glutamine + HCO3- + H2O <=> 2 ADP + Orthophosphate + L-Glutamate + Carbamoyl phosphate (R00575, EC 6.3.5.5). Catalysed by carbamoyl-phosphate synthase large subunit: CHR53_06575, CHR53_09375, CHR53_22295; carbamoyl-phosphate synthase small subunit: CHR53_06570, CHR53_09370.
Step 3: Carbamoyl phosphate <=> L-Citrulline. Carbamoyl phosphate + L-Ornithine <=> Orthophosphate + L-Citrulline (R01398, EC 2.1.3.3). Catalysed by ornithine carbamoyltransferase: argF (CHR53_06580).
Step 4: L-Citrulline <=> N-(L-Arginino)succinate. ATP + L-Citrulline + L-Aspartate <=> AMP + Diphosphate + N-(L-Arginino)succinate (R01954, EC 6.3.4.5). Catalysed by argininosuccinate synthase: CHR53_06585.
Step 5: N-(L-Arginino)succinate <=> L-Arginine. N-(L-Arginino)succinate <=> Fumarate + L-Arginine (R01086, EC 4.3.2.1). Catalysed by argininosuccinate lyase: argH (CHR53_03990), argH (CHR53_06590).
Step 6: L-Arginine <=> CO2 + Ammonia. Reaction R13308. No gene is listed for this step.

## Phenylalanine biosynthesis, chorismate => phenylpyruvate => phenylalanine (module M00024, partly present)
Step 1: Chorismate <=> Prephenate (R01715, EC 5.4.99.5). Catalysed by chorismate mutase: aroH (CHR53_18830); chorismate mutase: CHR53_20670; 3-deoxy-7-phosphoheptulonate synthase / chorismate mutase: CHR53_21475.
Step 2: Prephenate <=> Phenylpyruvate. Prephenate <=> Phenylpyruvate + H2O + CO2 (R01373, EC 4.2.1.51, 4.2.1.91). Catalysed by cyclohexadienyl dehydratase: CHR53_25810; prephenate dehydratase: CHR53_20665.
Step 3: Phenylpyruvate <=> L-Phenylalanine. L-Phenylalanine + 2-Oxoglutarate <=> Phenylpyruvate + L-Glutamate (R00694, EC 2.6.1.1, 2.6.1.9). Catalysed by aspartate aminotransferase: CHR53_18690; histidinol-phosphate aminotransferase: hisC, CHR53_13355, CHR53_18825.

## Trehalose biosynthesis, D-glucose-1P => trehalose (module M00565, partly present)
Step 1: D-Glucose 1-phosphate <=> ADP-glucose. ATP + D-Glucose 1-phosphate <=> Diphosphate + ADP-glucose (R00948, EC 2.7.7.27). Catalysed by glucose-1-phosphate adenylyltransferase: CHR53_21820, glgC (CHR53_21825).
Step 2: ADP-glucose <=> Amylose. ADP-glucose + Amylose <=> ADP + Amylose (R02421, EC 2.4.1.21). Catalysed by starch synthase: CHR53_21815.
Step 3: Amylose <=> Starch (R02110, EC 2.4.1.18). Catalysed by 1,4-alpha-glucan branching enzyme: CHR53_21830.
Step 4: Starch <=> Maltodextrin. Reaction R11261. No gene is listed for this step.
Step 5: Maltodextrin <=> 1-alpha-D-[(1->4)-alpha-D-Glucosyl](n-1)-alpha-D-glucopyranoside. Reaction R01824. No gene is listed for this step.
Step 6: 1-alpha-D-[(1->4)-alpha-D-Glucosyl](n-1)-alpha-D-glucopyranoside <=> alpha,alpha-Trehalose. Reaction R11256. No gene is listed for this step.

## Further reactions
- 3-Oxo-OPC8-CoA <=> OPC6-CoA. OPC6-CoA + Acetyl-CoA <=> CoA + 3-Oxo-OPC8-CoA (R07891, EC 2.3.1.16). Catalysed by acetyl-CoA acyltransferase: CHR53_05830, CHR53_22810.
- 3-Oxo-OPC6-CoA <=> OPC4-CoA. OPC4-CoA + Acetyl-CoA <=> CoA + 3-Oxo-OPC6-CoA (R07895, EC 2.3.1.16). Catalysed by acetyl-CoA acyltransferase: CHR53_05830, CHR53_22810.
- 3-Oxo-OPC4-CoA <=> (+)-7-Isojasmonic acid CoA. (+)-7-Isojasmonic acid CoA + Acetyl-CoA <=> CoA + 3-Oxo-OPC4-CoA (R07899, EC 2.3.1.16). Catalysed by acetyl-CoA acyltransferase: CHR53_05830, CHR53_22810.
- Acetyl-CoA <=> Acetoacetyl-CoA. 2 Acetyl-CoA <=> CoA + Acetoacetyl-CoA (R00238, EC 2.3.1.16, 2.3.1.9). Catalysed by acetyl-CoA C-acetyltransferase: CHR53_19260, CHR53_24525, CHR53_26330, CHR53_27225; acetyl-CoA acyltransferase: CHR53_05830, CHR53_22810.
- trans-Anhydromevalonate 5-phosphate <=> Isopentenyl phosphate. trans-Anhydromevalonate 5-phosphate <=> Isopentenyl phosphate + CO2 (R12895, EC 4.1.1.126). Catalysed by flavin prenyltransferase: CHR53_12955.
- 2-Phosphoglycolate <=> Glycolate. 2-Phosphoglycolate + H2O <=> Glycolate + Orthophosphate (R01334, EC 3.1.3.18). Catalysed by phosphoglycolate phosphatase: CHR53_06840.
- Glycolate + Oxygen <=> Glyoxylate + Hydrogen peroxide (R00475, EC 1.1.3.15). Catalysed by glycolate dehydrogenase FAD-linked subunit: CHR53_14190, CHR53_15375, CHR53_17315, glcD (CHR53_23955); glycolate dehydrogenase FAD-binding subunit: CHR53_17325; glycolate dehydrogenase iron-sulfur subunit: CHR53_14185, CHR53_15370, CHR53_17320, CHR53_23960.
- Hydrogen peroxide <=> Oxygen. 2 Hydrogen peroxide <=> Oxygen + 2 H2O (R00009, EC 1.11.1.6). Catalysed by catalase: CHR53_11155, CHR53_24820.
- Glyoxylate + L-Glutamate <=> 2-Oxoglutarate + Glycine. Glycine + 2-Oxoglutarate <=> Glyoxylate + L-Glutamate (R00372, EC 2.6.1.44, 2.6.1.-). Catalysed by alanine-glyoxylate transaminase / serine-glyoxylate transaminase / serine-pyruvate transaminase: CHR53_08510; 2-aminoadipate transaminase: CHR53_13525, CHR53_16605.
- Glycine <=> L-Serine. 5,10-Methylenetetrahydrofolate + Glycine + H2O <=> Tetrahydrofolate + L-Serine (R00945, EC 2.1.2.1). Catalysed by glycine hydroxymethyltransferase: glyA (CHR53_16490), CHR53_27085.
- L-Serine + Glyoxylate <=> Hydroxypyruvate + Glycine (R00588, EC 2.6.1.45). Catalysed by alanine-glyoxylate transaminase / serine-glyoxylate transaminase / serine-pyruvate transaminase: CHR53_08510.
- Hydroxypyruvate <=> D-Glycerate. D-Glycerate + NAD+ <=> Hydroxypyruvate + NADH + H+ (R01388, EC 1.1.1.26, 1.1.1.81). Catalysed by glyoxylate reductase: CHR53_22640; glyoxylate/hydroxypyruvate/2-ketogluconate reductase: CHR53_13535.
- Hydroxypyruvate <=> D-Glycerate. D-Glycerate + NADP+ <=> Hydroxypyruvate + NADPH + H+ (R01392, EC 1.1.1.79, 1.1.1.81). Catalysed by glyoxylate/hydroxypyruvate/2-ketogluconate reductase: CHR53_13535.
- Glycine <=> Ammonia. Glycine + Tetrahydrofolate + NAD+ <=> 5,10-Methylenetetrahydrofolate + Ammonia + CO2 + NADH + H+ (R01221, EC 1.4.1.27). Catalysed by glycine cleavage system P protein (glycine dehydrogenase) subunit 1: CHR53_03675, CHR53_03735, CHR53_19715; glycine cleavage system P protein (glycine dehydrogenase) subunit 2: CHR53_03680, CHR53_03730, CHR53_19710; dihydrolipoyl dehydrogenase: lpdA (CHR53_08905), lpdA (CHR53_13925), lpdA (CHR53_16485), lpdA (CHR53_19420); glycine cleavage system T protein (aminomethyltransferase): gcvT (CHR53_19720); glycine cleavage system H protein: gcvH (CHR53_22795).
- 4-Hydroxy-3-polyprenylbenzoate <=> 2-Polyprenylphenol. 2-Polyprenylphenol + CO2 <=> 4-Hydroxy-3-polyprenylbenzoate (R04985, EC 4.1.1.98). Catalysed by flavin prenyltransferase: CHR53_12955.
- 2-Methoxy-6-all-trans-polyprenyl-1,4-benzoquinol <=> 5-Methoxy-2-methyl-3-(all-trans-polyprenyl)benzene-1,4-diol. S-Adenosyl-L-methionine + 2-Methoxy-6-all-trans-polyprenyl-1,4-benzoquinol <=> S-Adenosyl-L-homocysteine + 5-Methoxy-2-methyl-3-(all-trans-polyprenyl)benzene-1,4-diol (R09737, EC 2.1.1.201). Catalysed by demethylmenaquinone methyltransferase / 2-methoxy-6-polyprenyl-1,4-benzoquinol methylase: CHR53_18860.
- D-Fructose 6-phosphate <=> D-Mannose 6-phosphate. D-Mannose 6-phosphate <=> D-Fructose 6-phosphate (R00772, EC 5.3.1.8). Catalysed by mannose-6-phosphate isomerase: manA (CHR53_25485).
- Anthraniloyl-CoA <=> 2-Methylquinolin-4-ol. Anthraniloyl-CoA + 2 Malonyl-CoA <=> 2-Methylquinolin-4-ol + 3 CO2 + 3 CoA (R12049, EC 2.3.1.-). Catalysed by acyl carrier protein: acpP (CHR53_09540).
- Indoleglycerol phosphate <=> Indole. Indoleglycerol phosphate <=> Indole + D-Glyceraldehyde 3-phosphate (R02340, EC 4.2.1.20). Catalysed by tryptophan synthase alpha chain: CHR53_18015; tryptophan synthase beta chain: trpB.
- L-Methionine <=> S-Adenosyl-L-methionine. Orthophosphate + Diphosphate + S-Adenosyl-L-methionine <=> ATP + L-Methionine + H2O (R00177, EC 2.5.1.6). Catalysed by S-adenosylmethionine synthetase: CHR53_21700.
- Fe-coproporphyrin III <=> Heme. Fe-coproporphyrin III + 2 S-Adenosyl-L-methionine <=> Heme + 2 CO2 + 2 5'-Deoxyadenosine + 2 L-Methionine (R12002, EC 1.3.98.6). Catalysed by AdoMet-dependent heme synthase: CHR53_08140, CHR53_11055.
- Fe-coproporphyrin III <=> Heme. Fe-coproporphyrin III + 2 Hydrogen peroxide <=> Heme + 2 CO2 + 4 H2O (R11522, EC 1.3.98.5). Catalysed by hydrogen peroxide-dependent heme synthase: CHR53_27320.
- L-Arogenate <=> L-Phenylalanine. L-Arogenate <=> L-Phenylalanine + H2O + CO2 (R00691, EC 4.2.1.51, 4.2.1.91). Catalysed by cyclohexadienyl dehydratase: CHR53_25810; prephenate dehydratase: CHR53_20665.
- trans,trans-Farnesyl diphosphate <=> di-trans,poly-cis-Undecaprenyl diphosphate. trans,trans-Farnesyl diphosphate + 8 Isopentenyl diphosphate <=> di-trans,poly-cis-Undecaprenyl diphosphate + 8 Diphosphate (R06447, EC 2.5.1.31). Catalysed by undecaprenyl diphosphate synthase: CHR53_09680.
- trans,trans-Farnesyl diphosphate <=> all-trans-Heptaprenyl diphosphate. trans,trans-Farnesyl diphosphate + 4 Isopentenyl diphosphate <=> all-trans-Heptaprenyl diphosphate + 4 Diphosphate (R09247, EC 2.5.1.30). Catalysed by heptaprenyl diphosphate synthase component 1: CHR53_18865; heptaprenyl diphosphate synthase component 2: hepT (CHR53_18855).
- Acyl-carrier protein + Malonyl-CoA <=> Malonyl-[acyl-carrier protein]. Malonyl-CoA + Acyl-carrier protein <=> CoA + Malonyl-[acyl-carrier protein] (R01626, EC 2.3.1.39). Catalysed by [acyl-carrier-protein] S-malonyltransferase: fabD (CHR53_09530).
- Acetyl-CoA <=> Malonyl-CoA. ATP + Acetyl-CoA + HCO3- <=> ADP + Orthophosphate + Malonyl-CoA (R00742, EC 6.4.1.2). Catalysed by acetyl-CoA carboxylase, biotin carboxylase subunit: CHR53_09160, accC (CHR53_19515); acetyl-CoA carboxylase carboxyl transferase subunit alpha: accA (CHR53_21255); acetyl-CoA carboxylase carboxyl transferase subunit beta: CHR53_21260; acetyl-CoA carboxylase biotin carboxyl carrier protein: CHR53_09165, CHR53_17195, accB (CHR53_19520).
- Acetaldehyde <=> Acetate. Acetaldehyde + NAD+ + H2O <=> Acetate + NADH + H+ (R00710, EC 1.2.1.3). Catalysed by aldehyde dehydrogenase (NAD+): CHR53_13120, CHR53_13760, CHR53_16380, CHR53_20300.
- Acetate <=> Acetyl-CoA. ATP + Acetate + CoA <=> AMP + Diphosphate + Acetyl-CoA (R00235, EC 6.2.1.1). Catalysed by acetyl-CoA synthetase: CHR53_21395, CHR53_21450.
- Propanoyl-CoA + Acetyl-CoA <=> 2-Methylacetoacetyl-CoA. Propanoyl-CoA + Acetyl-CoA <=> CoA + 2-Methylacetoacetyl-CoA (R00927, EC 2.3.1.16). Catalysed by acetyl-CoA acyltransferase: CHR53_05830, CHR53_22810.
- Malonyl-CoA <=> Dodecanoyl-[acyl-carrier protein]. Malonyl-CoA + Acetyl-CoA <=> Dodecanoyl-[acyl-carrier protein] (R11671). Catalysed by 3-oxoacyl-[acyl-carrier protein] reductase: CHR53_02910, CHR53_08760, CHR53_09535, fabG (CHR53_09855), CHR53_15320, fabG (CHR53_18115), CHR53_22240, CHR53_24540, CHR53_26325; enoyl-[acyl-carrier protein] reductase I: CHR53_08390; [acyl-carrier-protein] S-malonyltransferase: fabD.
- L-Phenylalanine <=> Phenylpyruvate. L-Phenylalanine + H2O + NAD+ <=> Phenylpyruvate + Ammonia + NADH + H+ (R00688, EC 1.4.1.20). Catalysed by phenylalanine dehydrogenase: CHR53_20485.
- L-Aspartate <=> Oxaloacetate. L-Aspartate + 2-Oxoglutarate <=> Oxaloacetate + L-Glutamate (R00355, EC 2.6.1.1). Catalysed by aspartate aminotransferase: CHR53_18690.
- Oxaloacetate <=> Phosphoenolpyruvate. ATP + Oxaloacetate <=> ADP + Phosphoenolpyruvate + CO2 (R00341, EC 4.1.1.49). Catalysed by phosphoenolpyruvate carboxykinase (ATP): pckA (CHR53_21705).
- sn-Glycerol 1-phosphate <=> Heptaprenylglyceryl phosphate. sn-Glycerol 1-phosphate + all-trans-Heptaprenyl diphosphate <=> Heptaprenylglyceryl phosphate + Diphosphate (R12699, EC 2.5.1.-). Catalysed by heptaprenylglyceryl phosphate synthase: CHR53_02460.
- Heptaprenylglycerol <=> Diacetylheptaprenylglycerol. Heptaprenylglycerol + 2 Acetyl-CoA <=> Diacetylheptaprenylglycerol + 2 CoA (R12701, EC 2.3.1.-). Catalysed by heptaprenylglycerol acetyltransferase: CHR53_23230.
- Pyruvate <=> Phosphoenolpyruvate. ATP + Pyruvate <=> ADP + Phosphoenolpyruvate (R00200, EC 2.7.1.40). Catalysed by pyruvate kinase: pyk (CHR53_21245).
- Pyruvate <=> Acetyl-CoA. Pyruvate + CoA + NAD+ <=> Acetyl-CoA + CO2 + NADH + H+ (R00209, EC 1.2.1.104). Catalysed by pyruvate dehydrogenase E1 component subunit alpha: pdhA (CHR53_08890); pyruvate dehydrogenase E1 component subunit beta: CHR53_08895; dihydrolipoyl dehydrogenase: lpdA; pyruvate dehydrogenase E2 component (dihydrolipoyllysine-residue acetyltransferase): CHR53_08900, CHR53_13930.
- Pyruvate <=> Acetyl-CoA. 2 Reduced ferredoxin + Acetyl-CoA + CO2 + 2 H+ <=> 2 Oxidized ferredoxin + Pyruvate + CoA (R01196, EC 1.2.7.1, 1.2.7.11). Catalysed by pyruvate ferredoxin oxidoreductase alpha subunit: CHR53_08635; pyruvate ferredoxin oxidoreductase gamma subunit: CHR53_08630; 2-oxoglutarate/2-oxoacid ferredoxin oxidoreductase subunit alpha: CHR53_09920; 2-oxoglutarate/2-oxoacid ferredoxin oxidoreductase subunit beta: CHR53_09925.
- 4-Coumarate <=> 4-Hydroxystyrene. 4-Coumarate <=> 4-Hydroxystyrene + CO2 (R02952, EC 4.1.1.102). Catalysed by flavin prenyltransferase: CHR53_12955.
- L-Tyrosine <=> 3-(4-Hydroxyphenyl)pyruvate. L-Tyrosine + 2-Oxoglutarate <=> 3-(4-Hydroxyphenyl)pyruvate + L-Glutamate (R00734, EC 2.6.1.1, 2.6.1.9). Catalysed by aspartate aminotransferase: CHR53_18690; histidinol-phosphate aminotransferase: hisC, CHR53_13355, CHR53_18825.
- L-Tyrosine <=> 3-(4-Hydroxyphenyl)pyruvate. L-Tyrosine + H2O + NAD+ <=> 3-(4-Hydroxyphenyl)pyruvate + Ammonia + NADH + H+ (R09830, EC 1.4.1.20). Catalysed by phenylalanine dehydrogenase: CHR53_20485.
- Dimethylallyl diphosphate <=> tRNA containing 6-isopentenyladenosine. Dimethylallyl diphosphate + tRNA adenine <=> Diphosphate + tRNA containing 6-isopentenyladenosine (R01122, EC 2.5.1.75). Catalysed by tRNA dimethylallyltransferase: CHR53_10380.
- Dimethylallyl diphosphate <=> 1-Hydroxy-2-methyl-2-butenyl 4-diphosphate. Dimethylallyl diphosphate + 2 Oxidized ferredoxin + H2O <=> 1-Hydroxy-2-methyl-2-butenyl 4-diphosphate + 2 Reduced ferredoxin + 2 H+ (R08210, EC 1.17.7.4). Catalysed by 4-hydroxy-3-methylbut-2-en-1-yl diphosphate reductase: CHR53_19960.
- Menaquinone <=> Menaquinol. Menaquinone + H+ + NADH <=> Menaquinol + NAD+ (R02964, EC 1.6.5.2). Catalysed by NAD(P)H dehydrogenase (quinone): wrbA (CHR53_04540), wrbA (CHR53_13295).
- Phylloquinol <=> Phylloquinone. Phylloquinone + NADH + H+ <=> Phylloquinol + NAD+ (R03816, EC 1.6.5.2). Catalysed by NAD(P)H dehydrogenase (quinone): wrbA.
- Diacetyl <=> (S)-Acetoin. Diacetyl + NADH + H+ <=> (S)-Acetoin + NAD+ (R09078, EC 1.1.1.304). Catalysed by meso-butanediol dehydrogenase / (S,S)-butanediol dehydrogenase / diacetyl reductase: CHR53_03940.
- L-Valine <=> 3-Methyl-2-oxobutanoic acid. L-Valine + H2O + NAD+ <=> 3-Methyl-2-oxobutanoic acid + Ammonia + NADH + H+ (R01434, EC 1.4.1.9). Catalysed by leucine dehydrogenase: CHR53_19430.
- L-Isoleucine <=> (S)-3-Methyl-2-oxopentanoic acid. L-Isoleucine + NAD+ + H2O <=> (S)-3-Methyl-2-oxopentanoic acid + Ammonia + NADH + H+ (R02196, EC 1.4.1.9). Catalysed by leucine dehydrogenase: CHR53_19430.
- 2-Oxoglutarate <=> Succinyl-CoA. 2 Reduced ferredoxin + Succinyl-CoA + CO2 + 2 H+ <=> 2 Oxidized ferredoxin + 2-Oxoglutarate + CoA (R01197, EC 1.2.7.11, 1.2.7.3). Catalysed by 2-oxoglutarate/2-oxoacid ferredoxin oxidoreductase subunit alpha: CHR53_09920; 2-oxoglutarate/2-oxoacid ferredoxin oxidoreductase subunit beta: CHR53_09925.
- 2-Oxoglutarate <=> Succinyl-CoA. 2-Oxoglutarate + CoA + NAD+ <=> Succinyl-CoA + CO2 + NADH + H+ (R08549, EC 1.2.1.105). Catalysed by 2-oxoglutarate dehydrogenase E1 component: CHR53_18005; dihydrolipoyl dehydrogenase: lpdA; 2-oxoglutarate dehydrogenase E2 component (dihydrolipoamide succinyltransferase): CHR53_18000.
- L-Glutamate <=> 2-Oxoglutarate. 2 L-Glutamate + NADP+ <=> L-Glutamine + 2-Oxoglutarate + NADPH + H+ (R00114, EC 1.4.1.13). Catalysed by glutamate synthase (NADPH) large chain: CHR53_13910.
- L-Glutamate <=> L-Glutamyl 5-phosphate. ATP + L-Glutamate <=> ADP + L-Glutamyl 5-phosphate (R00239, EC 2.7.2.11). Catalysed by glutamate 5-kinase: CHR53_13290, proB (CHR53_14085).
- L-Glutamate <=> N-Acetyl-L-glutamate. Acetyl-CoA + L-Glutamate <=> CoA + N-Acetyl-L-glutamate (R00259, EC 2.3.1.1). Catalysed by amino-acid N-acetyltransferase: CHR53_04670; glutamate N-acetyltransferase / amino-acid N-acetyltransferase: argJ (CHR53_06555).
- N-Acetyl-L-glutamate <=> N-Acetyl-L-glutamate 5-phosphate. ATP + N-Acetyl-L-glutamate <=> ADP + N-Acetyl-L-glutamate 5-phosphate (R02649, EC 2.7.2.8). Catalysed by acetylglutamate kinase: argB (CHR53_06560).
- Uroporphyrinogen I <=> Coproporphyrinogen I. Uroporphyrinogen I <=> Coproporphyrinogen I + 4 CO2 (R04972, EC 4.1.1.37). Catalysed by uroporphyrinogen decarboxylase: CHR53_07930.
- Coproporphyrinogen III <=> Coproporphyrin III. Coproporphyrinogen III + 3 Oxygen <=> Coproporphyrin III + 3 Hydrogen peroxide (R04178, EC 1.3.3.15). Catalysed by protoporphyrinogen/coproporphyrinogen III oxidase: hemG, CHR53_07940.
- Heme <=> Heme O. Heme + H2O + trans,trans-Farnesyl diphosphate <=> Heme O + Diphosphate (R07411, EC 2.5.1.141). Catalysed by heme o synthase: CHR53_03125, CHR53_09030.
- Heme O <=> Heme A. Heme O + H2O + 2 Acceptor <=> Heme A + 2 Reduced acceptor (R07412, EC 1.17.99.9). Catalysed by heme a synthase: CHR53_05645, CHR53_09025.
- 3-Phospho-D-glycerate <=> 3-Phospho-D-glyceroyl phosphate. ATP + 3-Phospho-D-glycerate <=> ADP + 3-Phospho-D-glyceroyl phosphate (R01512, EC 2.7.2.3). Catalysed by phosphoglycerate kinase: pgk (CHR53_23115).
- 3-Phospho-D-glycerate <=> 3-Phosphonooxypyruvate. 3-Phospho-D-glycerate + NAD+ <=> 3-Phosphonooxypyruvate + NADH + H+ (R01513, EC 1.1.1.95). Catalysed by D-3-phosphoglycerate dehydrogenase / 2-oxoglutarate reductase: CHR53_10850, CHR53_12315, CHR53_13330, CHR53_13350, CHR53_22110, CHR53_27670.
- L-Serine <=> Pyruvate. L-Serine <=> Pyruvate + Ammonia (R00220, EC 4.3.1.17, 4.3.1.19). Catalysed by L-serine dehydratase: sdaAB (CHR53_09505), sdaAA (CHR53_09510); threonine dehydratase: CHR53_12520.
- L-Serine <=> O-Phospho-L-serine. O-Phospho-L-serine + H2O <=> L-Serine + Orthophosphate (R00582, EC 3.1.3.3). Catalysed by phosphoserine phosphatase: CHR53_16945.
- O-Phospho-L-serine <=> 3-Phosphonooxypyruvate. O-Phospho-L-serine + 2-Oxoglutarate <=> 3-Phosphonooxypyruvate + L-Glutamate (R04173, EC 2.6.1.52). Catalysed by phosphoserine aminotransferase: CHR53_22090.
- L-Cystathionine <=> L-Homocysteine. L-Cystathionine + H2O <=> L-Homocysteine + Ammonia + Pyruvate (R01286, EC 4.4.1.13). Catalysed by cysteine-S-conjugate beta-lyase: CHR53_22365; cysteine-S-conjugate beta-lyase: CHR53_22525.
- L-Homocysteine <=> L-Methionine. 5-Methyltetrahydrofolate + L-Homocysteine <=> Tetrahydrofolate + L-Methionine (R00946, EC 2.1.1.13). Catalysed by 5-methyltetrahydrofolate--homocysteine methyltransferase: metH (CHR53_22375); methionine synthase / methylenetetrahydrofolate reductase (NADH): CHR53_22370.
- 2-(2'-Methylthio)ethylmalic acid <=> 3-(2'-Methylthio)ethylmalic acid (R08620, EC 4.2.1.170). Catalysed by 3-isopropylmalate/(R)-2-methylmalate dehydratase large subunit: leuC.
- 2-Oxo-5-methylthiopentanoic acid <=> Homomethionine. 2-Oxo-5-methylthiopentanoic acid + L-Amino acid <=> Homomethionine + 2-Oxo acid (R08622, EC 2.6.1.-). Catalysed by branched-chain amino acid aminotransferase: CHR53_04060, CHR53_06310.
- L-Homocysteine <=> L-Methionine. 5-Methyltetrahydropteroyltri-L-glutamate + L-Homocysteine <=> Tetrahydropteroyltri-L-glutamate + L-Methionine (R04405, EC 2.1.1.14). Catalysed by 5-methyltetrahydropteroyltriglutamate--homocysteine methyltransferase: CHR53_22025, metE (CHR53_23050).
- D-Glycerate <=> 2-Phospho-D-glycerate. D-Glycerate + ATP <=> 2-Phospho-D-glycerate + ADP (R08572, EC 2.7.1.165). Catalysed by glycerate 2-kinase: CHR53_26265, CHR53_26655.
- 2-Phospho-D-glycerate <=> Phosphoenolpyruvate. 2-Phospho-D-glycerate <=> Phosphoenolpyruvate + H2O (R00658, EC 4.2.1.11). Catalysed by enolase 1/2/3: CHR53_23100.
- 2-Phospho-D-glycerate <=> 3-Phospho-D-glycerate (R01518, EC 5.4.2.11, 5.4.2.12). Catalysed by 2,3-bisphosphoglycerate-dependent phosphoglycerate mutase: CHR53_01350, CHR53_03175, CHR53_17085; 2,3-bisphosphoglycerate-independent phosphoglycerate mutase: CHR53_23105.
- Ammonia <=> L-Glutamine. L-Glutamine + H2O <=> L-Glutamate + Ammonia (R00256, EC 3.5.1.2, 6.3.5.5). Catalysed by glutaminase: glsA (CHR53_11765), glsA (CHR53_25825); carbamoyl-phosphate synthase large subunit: CHR53_06575, CHR53_09375, CHR53_22295; carbamoyl-phosphate synthase small subunit: CHR53_06570, CHR53_09370; phosphoribosylformylglycinamidine synthase subunit PurQ / glutaminase: CHR53_02405.
- Acarbose <=> Acarbose 7IV-phosphate. ATP + Acarbose <=> ADP + Acarbose 7IV-phosphate (R11184, EC 2.7.1.187). Catalysed by acarbose 7IV-phosphotransferase: CHR53_26640.
- L-Proline <=> (S)-1-Pyrroline-5-carboxylate. L-Proline + NAD+ <=> (S)-1-Pyrroline-5-carboxylate + NADH + H+ (R01248, EC 1.5.1.2). Catalysed by pyrroline-5-carboxylate reductase: proC (CHR53_14090), proC (CHR53_19315).
- L-Proline <=> (S)-1-Pyrroline-5-carboxylate. L-Proline + NADP+ <=> (S)-1-Pyrroline-5-carboxylate + NADPH + H+ (R01251, EC 1.5.1.2). Catalysed by pyrroline-5-carboxylate reductase: proC.
- L-Proline <=> (S)-1-Pyrroline-5-carboxylate. L-Proline + Quinone <=> (S)-1-Pyrroline-5-carboxylate + Hydroquinone (R01253, EC 1.5.5.2). Catalysed by proline dehydrogenase: CHR53_01005, CHR53_13510.
- ATP + Glycerol <=> ADP + sn-Glycerol 3-phosphate (R00847, EC 2.7.1.30). Catalysed by glycerol kinase: glpK (CHR53_08740).
- Links Glycerol and Glycerone. Glycerol + NAD+ <=> Glycerone + NADH + H+ (R01034, EC 1.1.1.6). Catalysed by glycerol dehydrogenase: CHR53_16625.
- Links D-Glyceraldehyde and D-Glycerate. D-Glyceraldehyde + NAD+ + H2O <=> D-Glycerate + NADH + H+ (R01752, EC 1.2.1.3). Catalysed by aldehyde dehydrogenase (NAD+): CHR53_13120, CHR53_13760, CHR53_16380, CHR53_20300.
- CDP-diacylglycerol <=> Phosphatidylserine. CDP-diacylglycerol + L-Serine <=> CMP + Phosphatidylserine (R01800, EC 2.7.8.8). Catalysed by CDP-diacylglycerol---serine O-phosphatidyltransferase: pssA (CHR53_11140), pssA (CHR53_11760), pssA (CHR53_20250).
- Phosphatidylserine <=> Phosphatidylethanolamine. Phosphatidylserine <=> Phosphatidylethanolamine + CO2 (R02055, EC 4.1.1.65). Catalysed by phosphatidylserine decarboxylase: CHR53_20245.
- Phosphatidate <=> CDP-diacylglycerol. CTP + Phosphatidate <=> Diphosphate + CDP-diacylglycerol (R01799, EC 2.7.7.41). Catalysed by phosphatidate cytidylyltransferase: CHR53_09685.
- Phosphatidate <=> 1-Acyl-sn-glycerol 3-phosphate. Phosphatidate + CoA <=> 1-Acyl-sn-glycerol 3-phosphate + Acyl-CoA (R02241, EC 2.3.1.51). Catalysed by 1-acyl-sn-glycerol-3-phosphate acyltransferase: CHR53_18930.
- 1,2-Diacyl-sn-glycerol <=> Phosphatidate. ATP + 1,2-Diacyl-sn-glycerol <=> ADP + Phosphatidate (R02240, EC 2.7.1.107). Catalysed by diacylglycerol kinase (ATP): CHR53_02650.
- Phosphatidylethanolamine <=> Phosphatidyl-N-methylethanolamine. S-Adenosyl-L-methionine + Phosphatidylethanolamine <=> S-Adenosyl-L-homocysteine + Phosphatidyl-N-methylethanolamine (R02056, EC 2.1.1.17). Catalysed by phosphatidylethanolamine/phosphatidyl-N-methylethanolamine N-methyltransferase: CHR53_23305.
- Phosphatidyl-N-methylethanolamine <=> Phosphatidyl-N-dimethylethanolamine. S-Adenosyl-L-methionine + Phosphatidyl-N-methylethanolamine <=> S-Adenosyl-L-homocysteine + Phosphatidyl-N-dimethylethanolamine (R03424, EC 2.1.1.71). Catalysed by phosphatidylethanolamine/phosphatidyl-N-methylethanolamine N-methyltransferase: CHR53_23305.
- Phosphatidyl-N-dimethylethanolamine <=> Phosphatidylcholine. S-Adenosyl-L-methionine + Phosphatidyl-N-dimethylethanolamine <=> S-Adenosyl-L-homocysteine + Phosphatidylcholine (R01320, EC 2.1.1.71). Catalysed by phosphatidylethanolamine/phosphatidyl-N-methylethanolamine N-methyltransferase: CHR53_23305.
- ADP <=> ATP. ATP + NDP <=> ADP + Nucleoside triphosphate (R00331, EC 2.7.4.6). Catalysed by nucleoside-diphosphate kinase: CHR53_18845.
- L-Ornithine <=> L-Glutamate 5-semialdehyde. L-Ornithine + 2-Oxoglutarate <=> L-Glutamate 5-semialdehyde + L-Glutamate (R00667, EC 2.6.1.13). Catalysed by ornithine--oxo-acid transaminase: CHR53_13255, CHR53_22505.
- L-Glutamate 5-semialdehyde <=> L-Glutamyl 5-phosphate. L-Glutamate 5-semialdehyde + Orthophosphate + NADP+ <=> L-Glutamyl 5-phosphate + NADPH + H+ (R03313, EC 1.2.1.41). Catalysed by glutamate-5-semialdehyde dehydrogenase: CHR53_13285, CHR53_14080.
- N-Acetyl-L-glutamate 5-semialdehyde <=> N-Acetyl-L-glutamate 5-phosphate. N-Acetyl-L-glutamate 5-semialdehyde + Orthophosphate + NADP+ <=> N-Acetyl-L-glutamate 5-phosphate + NADPH + H+ (R03443, EC 1.2.1.38). Catalysed by N-acetyl-gamma-glutamyl-phosphate reductase: CHR53_06550.
- S-Adenosylmethioninamine + Putrescine <=> Spermidine. S-Adenosylmethioninamine + Putrescine <=> 5'-Methylthioadenosine + Spermidine (R01920, EC 2.5.1.16). Catalysed by spermidine synthase: speE (CHR53_27260).
